ecModel (SysBioChalmers/EnzymeConstrained_humanModels): Porphyrin metabolism
Organism: Homo sapiens
28 reactions and 16 genes.

- 2-amino-3-oxoadipate + H+ → pmet_HMR_4657 in the mitochondria. (arm), encoded by ALAS1 or CPNE7.
- 0.00030193 prot_P13196 [extracellular] + pmet_HMR_4657 [mitochondria] → 5-aminolevulinate [mitochondria] + CO2 [mitochondria]. (No1), encoded by ALAS1.
- 0.00030193 prot_Q9UBL6 [extracellular] + pmet_HMR_4657 [mitochondria] → 5-aminolevulinate [mitochondria] + CO2 [mitochondria]. (No2), encoded by CPNE7.
- 2 5-aminolevulinate [cytosol] + 7.8324e-05 prot_P13716 [extracellular] → H+ [cytosol] + 2 H2O [cytosol] + porphobilinogen [cytosol]. (No1), encoded by ALAD.
- H2O [cytosol] + 4 porphobilinogen [cytosol] + 0.0044444 prot_P08397 [extracellular] → 4 H+ [cytosol] + hydroxymethylbilane [cytosol] + 4 NH3 [cytosol]. (No1), encoded by HMBS.
- hydroxymethylbilane → H2O + uroporphyrinogen I in the cytosol. (reversible), no gene assigned.
- H2O + uroporphyrinogen I → hydroxymethylbilane in the cytosol. HMR 4771, no gene assigned.
- hydroxymethylbilane [cytosol] + 3.1211e-07 prot_P10746 [extracellular] → H2O [cytosol] + uroporphyrinogen III [cytosol]. (No1), encoded by UROS.
- 4 H+ [cytosol] + uroporphyrinogen III [cytosol] + 0.00087627 prot_P06132 [extracellular] → 4 CO2 [cytosol] + coproporphyrinogen III [cytosol]. (No1), encoded by UROD.
- coproporphyrinogen III [cytosol] + 2 H+ [cytosol] + O2 [cytosol] + 0.01634 prot_P36551 [extracellular] → 2 CO2 [cytosol] + 2 H2O [cytosol] + protoporphyrinogen IX [cytosol]. (No1), encoded by CPOX.
- 3 O2 [cytosol] + protoporphyrinogen IX [cytosol] + 0.0055556 prot_P50336 [extracellular] → 3 H2O2 [cytosol] + protoporphyrin [cytosol]. (No1), encoded by PPOX.
- 4 H+ [cytosol] + uroporphyrinogen I [cytosol] + 0.00087627 prot_P06132 [extracellular] → 4 CO2 [cytosol] + coproporphyrinogen I [cytosol]. (No1), encoded by UROD.
- coproporphyrinogen I → coproporphyrin I + 6 H+ in the cytosol. (reversible), no gene assigned.
- coproporphyrin I + 6 H+ → coproporphyrinogen I in the cytosol. HMR_4773, no gene assigned.
- 3 O2 [mitochondria] + protoporphyrinogen IX [mitochondria] + 0.0055556 prot_P50336 [extracellular] → 3 H2O2 [mitochondria] + protoporphyrin [mitochondria]. (No1), encoded by PPOX.
- Fe2+ [mitochondria] + protoporphyrin [mitochondria] + 0.0027778 prot_P22830 [extracellular] → 2 H+ [cytosol] + heme [mitochondria]. (No1), encoded by FECH.
- apocytochrome-C [mitochondria] + heme [mitochondria] + 1.5263e-07 prot_P53701 [extracellular] → cytochrome-C [mitochondria]. (No1), encoded by HCCS.
- biliverdin + H+ + NADH → pmet_HMR_4764 in the cytosol. (arm), encoded by BLVRB or BLVRA.
- pmet_HMR_4764 [cytosol] + 2.9301e-06 prot_P30043 [extracellular] → bilirubin [cytosol] + NAD+ [cytosol]. (No1), encoded by BLVRB.
- pmet_HMR_4764 [cytosol] + 2.9301e-06 prot_P53004 [extracellular] → bilirubin [cytosol] + NAD+ [cytosol]. (No2), encoded by BLVRA.
- biliverdin + H+ + NADPH → pmet_HMR_8634 in the cytosol. (arm), encoded by BLVRB or BLVRA.
- 2.9301e-06 prot_P30043 [extracellular] + pmet_HMR_8634 [cytosol] → bilirubin [cytosol] + NADP+ [cytosol]. (No1), encoded by BLVRB.
- 2.9301e-06 prot_P53004 [extracellular] + pmet_HMR_8634 [cytosol] → bilirubin [cytosol] + NADP+ [cytosol]. (No2), encoded by BLVRA.
- 4 Fe2+ + 4 H+ + O2 → pmet_HMR_3991 in the extracellular. (arm), encoded by HPS3 or FXN or FTH1.
- pmet_HMR_3991 + 0.0022002 prot_Q969F9 → 4 Fe3+ + 2 H2O in the extracellular. (No1), encoded by HPS3.
- ascorbate + 2 Fe3+ + 3.9911e-07 prot_Q53TN4 → dehydroascorbic acid + 2 Fe2+ + H+ in the extracellular. (No1), encoded by CYBRD1.
- pmet_HMR_3991 + 0.0022002 prot_Q16595 → 4 Fe3+ + 2 H2O in the extracellular. (No2), encoded by FXN.
- pmet_HMR_3991 + 0.0022002 prot_P02794 → 4 Fe3+ + 2 H2O in the extracellular. (No3), encoded by FTH1.